Organism: Bos taurus
Category: Metabolic

Summary
A triglyceride (TG, triacylglycerol, TAG, or triacylglyceride) is an ester derived from glycerol and three fatty acids. Triglycerides are the main constituents of body fat in humans and other animals, as well as vegetable fat. They are also present in the blood to enable the bidirectional transference of adipose fat and blood glucose from the liver, and are a major component of human skin oils (Wikipedia). De novo biosynthesis of triglycerides is also known as the phosphatidic acid pathway, and it is mainly associated with the liver and adipose tissue. All membrane-localized enzymes are coloured dark green in the image. First, dihydroxyacetone phosphate (or glycerone phosphate) from glycolysis is used by the cytosolic enzyme glycerol-3-phosphate dehydrogenase [NAD(+)] to synthesize sn-glycerol 3-phosphate. Second, the mitochondrial outer membrane enzyme glycerol-3-phosphate acyltransferase esterifies an acyl-group to the sn-1 position of sn-glycerol 3-phosphate to form 1-acyl-sn-glycerol 3-phosphate (lysophosphatidic acid or LPA). The next three steps are localized to the endoplasmic reticulum membrane. The enzyme 1-acyl-sn-glycerol-3-phosphate acyltransferase converts LPA into phosphatidic acid (1,2-diacyl-sn-glycerol 3-phosphate) by esterifying an acyl-group to the sn-2 position of the glycerol backbone. Next, magnesium-dependent phosphatidate phosphatase catalyzes the conversion of phosphatidic acid into diacylglycerol. Last, the enzyme diacylglycerol O-acyltransferase synthesizes triacylglycerol from diacylglycerol and a fatty acyl-CoA.

Proteins
Glycerol-3-phosphate dehydrogenase [NAD(+)], cytoplasmic (GPD1, Q5EA88); Dihydroxyacetone phosphate acyltransferase (GNPAT, A4IF87); Lipin 1 (LPIN1, E1BPE8); Diacylglycerol O-acyltransferase 1 (DGAT1, Q8MK44); 1-acyl-sn-glycerol-3-phosphate acyltransferase alpha (AGPAT1, Q95JH2)

Metabolites
Coenzyme A; DG(16:1(9Z)/18:1(11Z)/0:0); Dihydroxyacetone phosphate; Docosadienoyl-CoA; Glycerol 3-phosphate; Hydrogen Ion; LPA(16:1(9Z)/0:0); NAD; NADH; PA(16:1(9Z)/18:1(11Z)); Palmitoleyl-CoA; Phosphate; TG(16:1(9Z)/18:1(11Z)/22:2(13Z,16Z)); Water; cis-Vaccenoyl-CoA

Steps
1. NADH + Dihydroxyacetone phosphate + Hydrogen Ion => NAD + Glycerol 3-phosphate; catalyst: Glycerol-3-phosphate dehydrogenase [NAD(+)], cytoplasmic (GPD1)
2. Palmitoleyl-CoA + Glycerol 3-phosphate => Coenzyme A + LPA(16:1(9Z)/0:0); catalyst: Dihydroxyacetone phosphate acyltransferase (GNPAT)
3. Transport: LPA(16:1(9Z)/0:0) [Mitochondrial Outer Membrane] => LPA(16:1(9Z)/0:0) [Endoplasmic Reticulum Membrane]
4. LPA(16:1(9Z)/0:0) + cis-Vaccenoyl-CoA => Coenzyme A + PA(16:1(9Z)/18:1(11Z)); catalyst: 1-acyl-sn-glycerol-3-phosphate acyltransferase alpha (AGPAT1)
5. PA(16:1(9Z)/18:1(11Z)) + Water => DG(16:1(9Z)/18:1(11Z)/0:0) + Phosphate; catalyst: Lipin 1 (LPIN1)
6. DG(16:1(9Z)/18:1(11Z)/0:0) + Docosadienoyl-CoA => Coenzyme A + TG(16:1(9Z)/18:1(11Z)/22:2(13Z,16Z)); catalyst: Diacylglycerol O-acyltransferase 1 (DGAT1)

Linked pathways
Glycolysis via Dihydroxyacetone phosphate

Pathway: De Novo Triacylglycerol Biosynthesis TG(16:1(9Z)/18:1(11Z)/22:2(13Z,16Z)) (SMP0074287, PW075303)